Pentose phosphate pathway in an organism or community that the file does not name
Subsystem of Model Exported from COBRA Toolbox (turnbaughlab/2022_Elenta_metabolicReconstructions), a genome-scale metabolic model of an organism or community that the file does not name. It holds 11 reactions and 22 genes.

reaction | equation | compartment | EC | gene rule | PMID
Sedoheptulose 1,7-bisphosphate D-glyceraldehyde-3-phosphate-lyase | Sedoheptulose 1,7-bisphosphate <=> Dihydroxyacetone phosphate + D-Erythrose 4-phosphate | cytoplasm | 4.1.2, 4.1.2.13 | Eggerthella_lenta_ATCC25559.CDS.1543_CDS or Eggerthella_lenta_ATCC25559.CDS.1543 | -
Transaldolase | Glyceraldehyde 3-phosphate + Sedoheptulose 7-phosphate <=> D-Erythrose 4-phosphate + D-Fructose 6-phosphate | cytoplasm | 2.2.1.2 | Eggerthella_lenta_ATCC25559.CDS.2660_CDS or Eggerthella_lenta_ATCC25559.CDS.2660 | -
Transketolase | D-Erythrose 4-phosphate + D-xylulose 5-phosphate(2-) <=> D-Fructose 6-phosphate + Glyceraldehyde 3-phosphate | cytoplasm | 2.2.1.1 | Eggerthella_lenta_ATCC25559.CDS.1672 or Eggerthella_lenta_ATCC25559.CDS.1672_CDS or Eggerthella_lenta_ATCC25559.CDS.1673_CDS or Eggerthella_lenta_ATCC25559.CDS.1673 | -
Transketolase | alpha-D-Ribose 5-phosphate + D-xylulose 5-phosphate(2-) <=> Glyceraldehyde 3-phosphate + Sedoheptulose 7-phosphate | cytoplasm | 2.2.1.1 | Eggerthella_lenta_ATCC25559.CDS.1672_CDS or Eggerthella_lenta_ATCC25559.CDS.1672 or Eggerthella_lenta_ATCC25559.CDS.1673 or Eggerthella_lenta_ATCC25559.CDS.1673_CDS | -
beta-D-Glucose:NAD+ 1-oxoreductase | beta D-glucose + NAD+ <=> Gluconolactone + H+ + NADH | cytoplasm | - | Eggerthella_lenta_ATCC25559.CDS.1852_CDS or Eggerthella_lenta_ATCC25559.CDS.1852 or Eggerthella_lenta_ATCC25559.CDS.1852 or Eggerthella_lenta_ATCC25559.CDS.1852_CDS | -
beta-D-Glucose:NADP+ 1-oxoreductase | beta D-glucose + NADP+ <=> Gluconolactone + H+ + NADPH | cytoplasm | - | Eggerthella_lenta_ATCC25559.CDS.1852_CDS or Eggerthella_lenta_ATCC25559.CDS.1852 or Eggerthella_lenta_ATCC25559.CDS.1852 or Eggerthella_lenta_ATCC25559.CDS.1852_CDS | -
6-Phosphogluconolactonase | 6-phospho-D-glucono-1,5-lactone + H2O => 6-Phospho-D-gluconate + H+ | cytoplasm | 3.1.1.31 | Eggerthella_lenta_ATCC25559.CDS.3338_CDS or Eggerthella_lenta_ATCC25559.CDS.3338 | -
Phosphoribosylpyrophosphate Synthetase | ATP + alpha-D-Ribose 5-phosphate <=> AMP + H+ + 5-Phospho-alpha-D-ribose 1-diphosphate | cytoplasm | 2.7.6.1 | Eggerthella_lenta_ATCC25559.CDS.2154_CDS or Eggerthella_lenta_ATCC25559.CDS.2154 | -
D-Ribulokinase | ATP + D-ribulose => ADP + H+ + D-ribulose 5-phosphate(2-) | cytoplasm | - | Eggerthella_lenta_ATCC25559.CDS.1494 or Eggerthella_lenta_ATCC25559.CDS.1494_CDS | -
Ribulose 5-Phosphate 3-Epimerase | D-ribulose 5-phosphate(2-) <=> D-xylulose 5-phosphate(2-) | cytoplasm | 5.1.3.1 | Eggerthella_lenta_ATCC25559.CDS.387_CDS or Eggerthella_lenta_ATCC25559.CDS.387 or Eggerthella_lenta_ATCC25559.CDS.1720 or Eggerthella_lenta_ATCC25559.CDS.1720_CDS | -
Ribose-5-Phosphate Isomerase | alpha-D-Ribose 5-phosphate <=> D-ribulose 5-phosphate(2-) | cytoplasm | 5.3.1.6 | Eggerthella_lenta_ATCC25559.CDS.2111 or Eggerthella_lenta_ATCC25559.CDS.2111_CDS | -

Genes: Eggerthella_lenta_ATCC25559.CDS.1543_CDS, Eggerthella_lenta_ATCC25559.CDS.1543, Eggerthella_lenta_ATCC25559.CDS.1852_CDS, Eggerthella_lenta_ATCC25559.CDS.1852, Eggerthella_lenta_ATCC25559.CDS.3338_CDS, Eggerthella_lenta_ATCC25559.CDS.3338, Eggerthella_lenta_ATCC25559.CDS.2154_CDS, Eggerthella_lenta_ATCC25559.CDS.2154, Eggerthella_lenta_ATCC25559.CDS.1494, Eggerthella_lenta_ATCC25559.CDS.1494_CDS, Eggerthella_lenta_ATCC25559.CDS.387_CDS, Eggerthella_lenta_ATCC25559.CDS.387, Eggerthella_lenta_ATCC25559.CDS.1720, Eggerthella_lenta_ATCC25559.CDS.1720_CDS, Eggerthella_lenta_ATCC25559.CDS.2111, Eggerthella_lenta_ATCC25559.CDS.2111_CDS, Eggerthella_lenta_ATCC25559.CDS.2660_CDS, Eggerthella_lenta_ATCC25559.CDS.2660, Eggerthella_lenta_ATCC25559.CDS.1672_CDS, Eggerthella_lenta_ATCC25559.CDS.1672, Eggerthella_lenta_ATCC25559.CDS.1673, Eggerthella_lenta_ATCC25559.CDS.1673_CDS